Generated by homology with MetaCyc database (JunGeng/Microbiota-D3): UDP-N-acetylmuramoyl-pentapeptide biosynthesis I (meso-diaminopimelate containing)
Organism: Segatella copri DSM 18205
7 reactions and 7 genes.

1. glutamate racemase, EC 5.1.1.3
   L-glutamate ⇌ D-glutamate  (system)
   Genes: murI [WP_006848098.1]
   Rhea 12816; KEGG R00260

2. UDP-N-acetylmuramoylalanine--D-glutamate ligase;UDP-N-acetylmuramoyl-L-alaninemdashD-glutamate ligase, EC 6.3.2.9
   ATP + UDP-N-acetyl-alpha-D-muramoyl-L-alanine + D-glutamate → ADP + H+ + phosphate + UDP-N-acetyl-alpha-D-muramoyl-L-alanyl-D-glutamate  (system)
   Genes: murD [WP_006847636.1]
   Rhea 16430; KEGG R02783

3. D-alanine-D-alanine ligase;D-alaninemdashD-alanine ligase;D-alanine--D-alanine ligase;D-alanine:D-alanine ligase, EC 6.3.2.4
   ATP + 2 D-alanine → ADP + D-alanyl-D-alanine + H+ + phosphate  (system)
   Genes: LK433_RS00880 [WP_006847565.1]
   Rhea 11224; KEGG R01150

4. D-alanyl-D-alanine-adding enzyme;UDP-N-acetylmuramoyl-tripeptide--D-alanyl-D-alanine ligase, EC 6.3.2.10
   ATP + D-alanyl-D-alanine + UDP-N-acetyl-alpha-D-muramoyl-L-alanyl-gamma-D-glutamyl-meso-2,6-diaminopimelate → ADP + UDP-N-acetyl-alpha-D-muramoyl-L-alanyl-gamma-D-glutamyl-meso-2,6-diaminopimeloyl-D-alanyl-D-alanine + H+ + phosphate  (system)
   Genes: LK433_RS00955 [WP_006847580.1]
   Rhea 28375; KEGG R04617

5. UDP-N-acetylglucosamine 1-carboxyvinyltransferase;UDP-N-acetylglucosamine enolpyruvyl transferase, EC 2.5.1.7
   phosphoenolpyruvate + UDP-N-acetyl-alpha-D-glucosamine → phosphate + UDP-N-acetyl-alpha-D-glucosamine-enolpyruvate  (system)
   Genes: murA [WP_006847969.1]
   Rhea 18682; KEGG R00660

6. UDP-N-acetylenolpyruvylglucosamine reductase;UDP-N-acetylenolpyruvoylglucosamine reductase, EC 1.3.1.98
   NADPH + H+ + UDP-N-acetyl-alpha-D-glucosamine-enolpyruvate → NADP+ + UDP-N-acetyl-alpha-D-muramate  (system)
   Genes: murB [WP_006846881.1]
   Rhea 12250; KEGG R03192

7. UDP-N-acetylmuramatemdashL-alanine ligase;UDP-N-acetylmuramate--L-alanine ligase;UDP-N-acetylmuramoyl--L-alanine ligase, EC 6.3.2.8
   ATP + L-alanine + UDP-N-acetyl-alpha-D-muramate → ADP + UDP-N-acetyl-alpha-D-muramoyl-L-alanine + H+ + phosphate  (system)
   Genes: murC [WP_006847639.1]
   Rhea 23373; KEGG R03193

Genes: murI, LK433_RS00880, murB, murA, LK433_RS00955, murD, murC